PJ (cumbof/muODE): reductive glycine pathway of autotrophic CO2 fixation
Organism: an organism or community that the file does not name
10 reactions and 6 genes.

reaction | equation | compartment | EC | gene rule | PMID
rxn00175_c0: Acetate:CoA ligase (AMP-forming) | ATP + CoA + Acetate -> PPi + H+ + AMP + Acetyl-CoA | cytosol | 6.2.1.1 | CP102285_1_23 | -
rxn05938_c0: pyruvate ferredoxin oxidoreductase | H+ + CO2 + Acetyl-CoA + 2 Reducedferredoxin <-> Pyruvate + CoA + 2 Oxidizedferredoxin | cytosol | 1.2.7.1 | - | -
rxn00225_c0: ATP:acetate phosphotransferase | ATP + Acetate <-> ADP + Acetylphosphate | cytosol | 2.7.2.1 | CP102285_1_2866 or CP102285_1_3835 | -
rxn00226_c0: ATP:acetate adenylyltransferase | ATP + Acetate -> PPi + Acetyl adenylate | cytosol | 6.2.1.1 | CP102285_1_23 | -
rxn00176_c0: acetyl adenylate:CoA acetyltransferase | CoA + Acetyl adenylate -> H+ + AMP + Acetyl-CoA | cytosol | 6.2.1.1 | CP102285_1_23 | -
rxn00690_c0: Formate:tetrahydrofolate ligase (ADP-forming) | ATP + Formate + Tetrahydrofolate -> Phosphate + ADP + 10-Formyltetrahydrofolate | cytosol | 6.3.4.3 | CP102285_1_1173 | -
rxn01211_c0: 5,10-Methenyltetrahydrofolate 5-hydrolase(decyclizing) | H2O + 5-10-Methenyltetrahydrofolate <-> H+ + 10-Formyltetrahydrofolate | cytosol | 3.5.4.9 | CP102285_1_528 | -
rxn00908_c0: glycine synthase | NAD + Glycine + Tetrahydrofolate -> CO2 + NADH + NH3 + 5-10-Methylenetetrahydrofolate | cytosol | 1.4.4.2 | CP102285_1_2090 | -
rxn00907_c0: 5,10-methylenetetrahydrofolate:NADP+ oxidoreductase | NADP + 5-10-Methylenetetrahydrofolate <-> NADPH + 5-10-Methenyltetrahydrofolate | cytosol | 1.5.1.5 | CP102285_1_528 | -
rxn00985_c0: ATP:propanoate phosphotransferase | ATP + Propionate <-> ADP + Propionyl phosphate | cytosol | 2.7.2.15, 2.7.2.1 | CP102285_1_2866 or CP102285_1_3835 | -

Genes: CP102285_1_23, CP102285_1_2866, CP102285_1_3835, CP102285_1_1173, CP102285_1_528, CP102285_1_2090